Aminosugar metabolism in Streptococcus agalactiae GB00893
Subsystem of AGORA2 Streptococcus agalactiae GB00893, a genome-scale metabolic model of Streptococcus agalactiae GB00893, version 2.01. It holds 18 reactions and 29 genes.

1. Hexosaminidase, EC 3.2.1.52
   N,N-diacetylchitobiose + Water <-> 2 N-acetyl-D-glucosamine  (cytosol)
   Genes: SAG0348_RS115830
   MetaNetX MNXR5635

2. N-Acetylglucosamine Kinase, EC 2.7.1.59
   N-acetyl-D-glucosamine + ATP -> N-acetyl-D-glucosamine 6-phosphate(2-) + ADP + proton  (cytosol)
   Rhea 17420; KEGG R01201; MetaNetX MNXR95249

3. Phosphoacetylglucosamine Mutase, EC 5.4.2.3
   N-acetyl-D-glucosamine 6-phosphate(2-) <-> N-Acetyl-D-glucosamine 1-phosphate  (cytosol)
   Genes: WP_000077192.1 or SAG0348_RS06510 or SAG0348_RS04140 or WP_000077184.1 or SAG0348_RS120215 or WP_000077134.1
   MetaNetX MNXR95250

4. UDP-N-Acetylglucosamine Diphosphorylase, EC 2.7.7.23
   N-Acetyl-D-glucosamine 1-phosphate + proton + UTP -> Diphosphate + UDP-N-acetyl-alpha-D-glucosamine(2-)  (cytosol)
   Genes: 1154939.3.106_5_4.peg
   MetaNetX MNXR105033

5. UDP-N-acetylglucosamine 2-epimerase, EC 5.1.3.14
   UDP-N-acetyl-alpha-D-glucosamine(2-) <-> UDP-N-acetyl-D-mannosamine  (cytosol)
   Genes: WP_000717635.1 or SAG0348_RS111275
   MetaNetX MNXR55976

6. beta-1,4-N-acetylmannosaminyltransferase, EC 2.4.1.187
   UDP-N-acetyl-D-mannosamine + Undecaprenyl diphospho N-acetyl-glucosamine <-> N-Acetyl-beta-D-mannosaminyl-1,4-N-acetyl-D- glucosaminyldiphosphoundecaprenol + proton + UDP  (cytosol)
   MetaNetX MNXR71097

7. UDP-N-acetyl-D-glucosamine 2-epimerase (Hydrolysis), EC 3.2.1.183, 5.1.3.14, 5.1.3.7
   Water + UDP-N-acetyl-alpha-D-glucosamine(2-) <-> N-acetyl-D-mannosamine + proton + UDP  (cytosol)
   Genes: SAG0348_RS111275 or WP_000717635.1
   KEGG R00414; MetaNetX MNXR105025

8. N-acetylneuraminate synthase, EC 2.5.1.56, 4.1.3.19
   N-acetyl-D-mannosamine + Water + Phosphoenolpyruvate -> N-acetylneuraminate + hydrogenphosphate  (cytosol)
   Genes: WP_000262516.1 or SAG0348_RS111270
   MetaNetX MNXR26433

9. N-Acetylneuraminate lyase, EC 4.1.3.3
   N-acetylneuraminate -> N-acetyl-D-mannosamine + Pyruvate  (cytosol)
   Genes: (SAG0348_RS114710 or WP_000654092.1) or (SAG0348_RS114710 or WP_000654092.1)
   Rhea 23299; KEGG R01811; MetaNetX MNXR95296

10. N-Acetyl-D-Mannosamine Kinase, EC 2.7.1.60
   N-acetyl-D-mannosamine + ATP -> N-acetyl-D-mannosamine 6-phosphate(2-) + ADP + proton  (cytosol)
   Genes: SAG0348_RS114715
   Rhea 25256; KEGG R02705; MetaNetX MNXR95805

11. N-acetylmannosamine 6-phosphate epimerase, EC 5.1.3.9
   N-acetyl-D-mannosamine 6-phosphate(2-) <-> N-acetyl-D-glucosamine 6-phosphate(2-)  (cytosol)
   Genes: SAG0348_RS114680 or QOR44_RS00335 [WP_001120327.1]
   MetaNetX MNXR81674

12. N-Acetylglucosamine-6-Phosphate Deacetylase, EC 3.5.1.25
   N-acetyl-D-glucosamine 6-phosphate(2-) + Water -> Acetate + D-Glucosamine 6-phosphate  (cytosol)
   Genes: SAG0348_RS118395 or nagA [WP_000170470.1]
   Rhea 22939; KEGG R02059; MetaNetX MNXR95528

13. Glucosamine-6-Phosphate Deaminase, EC 3.5.99.6
   D-Glucosamine 6-phosphate + Water -> D-Fructose 6-phosphate + Ammonium  (cytosol)
   Genes: WP_001263956.1 or SAG0348_RS116285
   Rhea 12175; KEGG R00765; MetaNetX MNXR99905

14. Glutamine-Fructose-6-Phosphate Transaminase, EC 2.6.1.16
   D-Fructose 6-phosphate + L-glutamine -> D-Glucosamine 6-phosphate + L-glutamate  (cytosol)
   Genes: 1154939.3.853.peg
   MetaNetX MNXR100107

15. CMP Sialic Acid Synthase, EC 2.7.7.43
   N-acetylneuraminate + CTP -> CMP-N-acetyl-beta-neuraminate(2-) + Diphosphate  (cytosol)
   Genes: SAG0348_RS111285
   MetaNetX MNXR68555

16. UDP-N-Acetylglucosamine 4-Epimerase, EC 5.1.3.7
   UDP-N-acetyl-alpha-D-glucosamine(2-) <-> UDP-N-acetyl-D-galactosamine(2-)  (cytosol)
   Genes: SAG0348_RS117130 or SAG0348_RS112615
   MetaNetX MNXR55978

17. UDP-N-acetylglucosamine 1-carboxyvinyltransferase (EC 2.5.1.7)
   Phosphoenolpyruvate + UDP-N-acetyl-alpha-D-glucosamine(2-) <-> hydrogenphosphate + UDP-N-acetyl-3-O-(1-carboxyvinyl)-D-glucosamine  (cytosol)
   Genes: SAG0348_RS116485 or murA [WP_000357877.1] or WP_001226242.1 or SAG0348_RS116685
   MetaNetX MNXR55980

18. UDPglucosamine 4-epimerase
   UDP-glucosamine <-> UDP-galactosamine  (cytosol)
   Genes: SAG0348_RS117130 or SAG0348_RS112615